Propanoate metabolism in Methylobacterium populi BJ001
Subsystem of AGORA 1.03 Methylobacterium populi BJ001, a genome-scale metabolic model of Methylobacterium populi BJ001. It holds 9 reactions and 18 genes.

1. Acetoacetyl Coenzyme A:Acetate Coa-Transferase, EC 6.2.1.16
   acetoacetate + ATP + CoA -> Acetoacetyl-CoA + AMP + Diphosphate  (cytosol)
   Genes: (g.1485.peg.5025 or g.1485.peg.3802 or g.1485.peg.1587 or g.1485.peg.2921 or g.1485.peg.426 or g.1485.peg.421 or g.1485.peg.4768) and unknown gene

2. Methylmalonyl-CoA mutase
   Succinyl-CoA <-> (R)-methylmalonyl-CoA(5-)  (cytosol)
   Genes: g.1485.peg.1217

3. methylmalonyl-CoA epimerase, EC 5.1.99.1
   (R)-methylmalonyl-CoA(5-) <-> (S)-methylmalonyl-CoA(5-)  (cytosol)
   Genes: g.1485.peg.1174 or g.1485.peg.567

4. S 2 Methyl 3 oxopropanoyl CoA pyruvate carboxyltransferase
   (S)-methylmalonyl-CoA(5-) + pyruvate <-> Oxaloacetate + Propanoyl-CoA  (cytosol)
   Genes: g.1485.peg.2843

5. Malonyl CoA pyruvate carboxytransferase
   Malonyl-CoA + pyruvate <-> Acetyl-CoA + Oxaloacetate  (cytosol)
   Genes: g.1485.peg.2843

6. Propionyl-CoA carboxylase, EC 6.4.1.3
   ATP + Bicarbonate + Propanoyl-CoA -> ADP + H+ + (S)-methylmalonyl-CoA(5-) + phosphate  (cytosol)
   Genes: g.1485.peg.3687

7. 3-Oxopropanoate:NADP+ oxidoreductase (decarboxylating, CoA-acetylating)
   CoA + 3-oxopropanoate + NADP+ <-> H+ + Malonyl-CoA + NADPH  (cytosol)
   Genes: g.1485.peg.2685

8. Propionate kinase, EC 2.7.2.15
   ADP + Propanoyl phosphate <-> ATP + propionate  (cytosol)
   Genes: g.1485.peg.4705

9. Acetate Coenzyme A Ligase (ADP-Forming), EC 6.2.1.13
   ATP + CoA + propionate -> ADP + phosphate + Propanoyl-CoA  (cytosol)
   Genes: (g.1485.peg.3832 or g.1485.peg.1642 or g.1485.peg.4721 or g.1485.peg.1947) and unknown gene